A KEGG organism pathway
Organism: Curtobacterium sp. SGAir0471 (Prokaryotes > Bacteria > Actinomycetota > Curtobacterium)
The steps and any description are KEGG's general ones. This genome's genes are matched to them by orthology.

[Reactions]
  (1R,10aS)-1,4,10,10a-Tetrahydrophenazine-1-carboxylate => (10aS)-10,10a-Dihydrophenazine-1-carboxylate. (1R,10aS)-1,4,10,10a-Tetrahydrophenazine-1-carboxylate + Oxygen <=> (10aS)-10,10a-Dihydrophenazine-1-carboxylate + Hydrogen peroxide (R11491, EC 1.10.3.16). Catalysed by dihydrophenazinedicarboxylate synthase: pdxH (C1N91_14975).
  Chorismate => Anthranilate. Chorismate + L-Glutamine <=> Anthranilate + Pyruvate + L-Glutamate (R00986, EC 4.1.3.27). Catalysed by anthranilate synthase component I: C1N91_08805.
  (1R,6R)-1,4,5,5a,6,9-Hexahydrophenazine-1,6-dicarboxylate => (1R,10aS)-1,4,10,10a-Tetrahydrophenazine-1,6-dicarboxylate. (1R,6R)-1,4,5,5a,6,9-Hexahydrophenazine-1,6-dicarboxylate + Oxygen <=> (1R,10aS)-1,4,10,10a-Tetrahydrophenazine-1,6-dicarboxylate + Hydrogen peroxide (R11489, EC 1.10.3.16). Catalysed by dihydrophenazinedicarboxylate synthase: pdxH.
  (1R,10aS)-1,4,10,10a-Tetrahydrophenazine-1,6-dicarboxylate => (5aS)-5,5a-Dihydrophenazine-1,6-dicarboxylate. (1R,10aS)-1,4,10,10a-Tetrahydrophenazine-1,6-dicarboxylate + Oxygen <=> (5aS)-5,5a-Dihydrophenazine-1,6-dicarboxylate + Hydrogen peroxide (R11490, EC 1.10.3.16). Catalysed by dihydrophenazinedicarboxylate synthase: pdxH.
  (1R)-1,4,5,10-Tetrahydrophenazine-1-carboxylate => 5,10-Dihydrophenazine-1-carboxylate. (1R)-1,4,5,10-Tetrahydrophenazine-1-carboxylate + Oxygen <=> 5,10-Dihydrophenazine-1-carboxylate + Hydrogen peroxide (R11492, EC 1.10.3.16). Catalysed by dihydrophenazinedicarboxylate synthase: pdxH.

The pathway described above: Phenazine biosynthesis - Curtobacterium sp. SGAir0471
KEGG pathway cug00405
Class: Metabolism > Biosynthesis of other secondary metabolites
